Vitamin B6 metabolism in Corynebacterium diphtheriae (strain HC03)
Subsystem of Path2Models BMID000000141358, a genome-scale metabolic model of Corynebacterium diphtheriae (strain HC03). It holds 16 reactions and 9 genes.
The model assigns no subsystems; reactions are grouped by the KEGG pathway of their KEGG reaction, so a group may be only a fragment of its pathway. Arrows are two-way because the pipeline did not curate directions.

1. ATP:pyridoxal 5'-phosphotransferase, EC 2.7.1.35
   H(+) + pyridoxamine 5'-phosphate(1-) + ADP ⇌ ATP + pyridoxaminium(1+)  (intracellular)
   Genes: CDHC03_1613 or MetaCyc_GH8A_1653_MONOMER
   KEGG R02493

2. pyridoxamine-5'-phosphate phosphohydrolase, EC 3.1.3.74
   H2O + pyridoxamine 5'-phosphate(1-) ⇌ pyridoxaminium(1+) + phosphate  (intracellular)
   Genes: CDHC03_1613
   KEGG R02494

3. ATP:pyridoxine 5'-phosphotransferase, EC 2.7.1.-, 2.7.1.35
   H(+) + pyridoxine 5'-phosphate(2-) + ADP ⇌ ATP + pyridoxine  (intracellular)
   Genes: CDHC03_1613
   KEGG R01909

4. pyridoxine-5'-phosphate phosphohydrolase, EC 3.1.3.74
   H2O + pyridoxine 5'-phosphate(2-) ⇌ pyridoxine + phosphate  (intracellular)
   Genes: CDHC03_1613
   KEGG R01911

5. R07406, EC 1.1.1.262
   2 H(+) + (2S)-2-amino-3-oxo-4-(phosphonatooxy)butanoate ⇌ 3-ammonio-2-oxopropyl phosphate(1-) + CO(2)  (intracellular)
   KEGG R07406

6. pyridoxine 5'-phosphate synthase, EC 2.6.99.2
   H(+) + 2 H2O + pyridoxine 5'-phosphate(2-) + phosphate ⇌ 3-ammonio-2-oxopropyl phosphate(1-) + 1-deoxy-D-xylulose 5-phosphate(2-)  (intracellular)
   KEGG R05838

7. Pyridoxine 5-phosphate:oxygen oxidoreductase, EC 1.4.3.5
   dioxygen + pyridoxine 5'-phosphate(2-) ⇌ pyridoxal 5'-phosphate + hydrogen peroxide  (intracellular)
   KEGG R00278

8. Pyridoxal 5-phosphate synthase, EC 4.3.3.6
   H(+) + pyridoxal 5'-phosphate + 3 H2O + L-glutamate + phosphate ⇌ D-ribulose 5-phosphate(2-) + L-glutamine zwitterion + D-glyceraldehyde 3-phosphate  (intracellular)
   Genes: CDHC03_0156 or CDHC03_0155
   KEGG R07456

9. ATP:pyridoxal 5'-phosphotransferase, EC 2.7.1.35
   H(+) + pyridoxal 5'-phosphate + ADP ⇌ ATP + pyridoxal  (intracellular)
   Genes: CDHC03_1613
   KEGG R00174

10. pyridoxal-5'-phosphate phosphohydrolase, EC 3.1.3.74
   pyridoxal + phosphate ⇌ pyridoxal 5'-phosphate + H2O  (intracellular)
   Genes: CDHC03_1613
   KEGG R00173

11. Pyridoxamine-5'-phosphate:oxygen oxidoreductase (deaminating), EC 1.4.3.5
   H2O + pyridoxamine 5'-phosphate(1-) + dioxygen ⇌ NH4(+) + pyridoxal 5'-phosphate + hydrogen peroxide  (intracellular)
   KEGG R00277

12. O-Phospho-4-hydroxy-L-threonine phospho-lyase (adding water), EC 4.2.3.1
   H2O + 4-(phosphonooxy)-L-threonine ⇌ 4-hydroxy-L-threonine + phosphate  (intracellular)
   Genes: CDHC03_1564
   KEGG R05086

13. O-Phospho-4-hydroxy-L-threonine:2-oxoglutarate aminotransferase, EC 2.6.1.52
   2-oxoglutarate + 4-(phosphonooxy)-L-threonine ⇌ (R)-3-hydroxy-2-oxo-4-(phosphonatoooxy)butanoate + L-glutamate  (intracellular)
   Genes: CDHC03_0707 or MetaCyc_GH8A_729_MONOMER
   KEGG R05085

14. 4-phospho-D-erythronate:NAD+ 2-oxidoreductase, EC 1.1.1.290
   H(+) + NADH(2-) + (R)-3-hydroxy-2-oxo-4-(phosphonatoooxy)butanoate ⇌ 4-O-phosphonato-D-erythronate(3-) + NAD(+)  (intracellular)
   Genes: MetaCyc_GH8A_1035_MONOMER
   KEGG R04210

15. D-erythrose 4-phosphate:NAD+ oxidoreductase, EC 1.2.1.72
   H2O + D-erythrose 4-phosphate(2-) + NAD(+) ⇌ 2 H(+) + NADH(2-) + 4-O-phosphonato-D-erythronate(3-)  (intracellular)
   Genes: MetaCyc_GH8A_1248_MONOMER
   KEGG R01825

16. NAD-dependent threonine 4-phosphate dehydrogenase, EC 1.1.1.262
   2 H(+) + NADH(2-) + (2S)-2-amino-3-oxo-4-(phosphonatooxy)butanoate ⇌ 4-(phosphonooxy)-L-threonine + NAD(+)  (intracellular)
   KEGG R05681

Genes: CDHC03_0156, CDHC03_0155, CDHC03_1613, MetaCyc_GH8A_1653_MONOMER, CDHC03_1564, CDHC03_0707, MetaCyc_GH8A_729_MONOMER, MetaCyc_GH8A_1035_MONOMER, MetaCyc_GH8A_1248_MONOMER